NL_bin_10_pep (JianfengLiu1/Biohydrogen_GEMs_iMeta): Aromatic Compound degradation
Organism: an organism or community that the file does not name
7 reactions and 1 gene.
The model file names no subsystems; reactions are grouped by the subsystem or pathway that their identifiers have in BiGG, VMH, KEGG or MetaCyc, so a group may be only a fragment of its pathway.

reaction | equation | compartment | EC | gene rule | PMID
Benzoylsuccinyl-CoA thiolase | CoA + 4 H+ + O-Succinylbenzoyl-CoA <=> Benzoyl-CoA + Succinyl-CoA | cytosol | - | - | -
Succinyl:4-hydroxybenzoate CoA transferase | 4-Hydroxybenzoate + Succinyl-CoA <=> 4 hydroxybenoyl CoA + Succinate | cytosol | - | - | -
4-hydroxybenzoylCoA reducatse | 4 hydroxybenoyl CoA + Ferredoxin (reduced form 4:2) + 6 H+ => Ferredoxin (oxidized form 4:2) + Benzoyl-CoA + H2O | cytosol | - | - | -
Benzaldehyde dehydrogenase | Benzaldehyde + H2O + NAD+ <=> Benzoate + 2 H+ + NADH | cytosol | 1.2.1.28, 1.2.1.29 | NL_bin_10_GM001461 | -
Benzoate CoA ligase | ATP + Benzoate + CoA + 4 H+ => AMP + Benzoyl-CoA + Diphosphate | cytosol | 6.2.1.25 | - | -
P-cresol methylhydroxylase / 4-hydroxybenzyl alcohol dehydrogenase(membrane bound, enzyme) | 4-Hydroxy-benzyl alcohol [periplasm] + Menaquinone 8 [cytosol] => 4-Hydroxybenzaldehyde [periplasm] + Menaquinol 8 [cytosol] | several | - | - | -
4-hydroxybenzaldehyde dehydrogenase | 4-Hydroxybenzaldehyde + H2O + NAD+ <=> 4-Hydroxybenzoate + 2 H+ + NADH | cytosol | 1.2.1.28, 1.2.1.64 | NL_bin_10_GM001461 | -